cerevisiaeMod1aAccoa (notblank/Sacaromises-B-and-C): Transport, Mitochondrial
Organism: Saccharomyces cerevisiae S288C
119 reactions and 21 genes.
The model file names no subsystems; reactions are grouped by the subsystem or pathway that their identifiers have in BiGG, VMH, KEGG or MetaCyc, so a group may be only a fragment of its pathway.

- 2-Dehydro-3-deoxy-D-arabino-heptonate 7-phosphate [cytosol] <=> 2-Dehydro-3-deoxy-D-arabino-heptonate 7-phosphate [mitochondria]. 2 Dehydro 3 deoxy D arabino heptonate7 phohsphate mitochondrial transport via diffusion, no gene assigned.
- 2-Dehydropantoate [cytosol] <=> 2-Dehydropantoate [mitochondria]. 2 Dehydropantoate mitochondrial transport, no gene assigned.
- 2 methylbutyraldehyde [cytosol] <=> 2 methylbutyraldehyde [mitochondria]. 2 Methylbutanal transport  mitochondrial, no gene assigned.
- 2 methyl 1 butanol [cytosol] <=> 2 methyl 1 butanol [mitochondria]. 2 methyl 1 butanol transport  mitochondrial, no gene assigned.
- 2 methylpropanal [cytosol] <=> 2 methylpropanal [mitochondria]. 2 methylpropanal transport  mitochondrial, no gene assigned.
- 2-Oxobutanoate [cytosol] <=> 2-Oxobutanoate [mitochondria]. 2obut transporter  mitochondrial, no gene assigned.
- 2 Oxoadipate [mitochondria] => 2 Oxoadipate [cytosol]. 2 oxoadipate transport out of mitochondria via diffusion, no gene assigned.
- 2 phenylethanol [mitochondria] <=> 2 phenylethanol [cytosol]. 2 phenylethanol reversible transport  mitochondrial, no gene assigned.
- 3-(4-Hydroxyphenyl)pyruvate [cytosol] + H+ [cytosol] <=> 3-(4-Hydroxyphenyl)pyruvate [mitochondria] + H+ [mitochondria]. 3  4 hydroxyphenyl pyruvate mitochondrial transport via proton symport, no gene assigned.
- 3-Carboxy-3-hydroxy-4-methylpentanoate [cytosol] <=> 3-Carboxy-3-hydroxy-4-methylpentanoate [mitochondria]. 2 Isopropylmalate transport  diffusion  mitochondrial, no gene assigned.
- 3-Carboxy-4-methyl-2-oxopentanoate [cytosol] <=> 3-Carboxy-4-methyl-2-oxopentanoate [mitochondria]. 3 Carboxy 4 methyl 2 oxopentanoate transport  diffusion  mitochondrial, no gene assigned.
- 3 Hexaprenyl 4 5 dihydroxybenzoate [cytosol] <=> 3 Hexaprenyl 4 5 dihydroxybenzoate [mitochondria]. 3 Hexaprenyl 4 5 dihydroxybenzoate transport  mitochondrial, no gene assigned.
- 3 Methylbutanal [cytosol] <=> 3 Methylbutanal [mitochondria]. 3 methylbutanal transport  mitochondrial, no gene assigned.
- 3-Methyl-2-oxobutanoate [cytosol] <=> 3-Methyl-2-oxobutanoate [mitochondria]. 3 methyl 2 oxobutanoate transport  diffusion  mitochondrial, no gene assigned.
- (S)-3-Methyl-2-oxopentanoate [cytosol] <=> (S)-3-Methyl-2-oxopentanoate [mitochondria]. 3 Methyl 2 oxopentanoate transport  diffusion  mitochondrial, no gene assigned.
- 3 Hexaprenyl 4 hydroxybenzoate [cytosol] <=> 3 Hexaprenyl 4 hydroxybenzoate [mitochondria]. 3 Octaprenyl 4 hydroxybenzoate mitochondrial transport, no gene assigned.
- 4-Aminobutanal [cytosol] <=> 4-Aminobutanal [mitochondria]. 4 aminobutanal mitochondrial transport via diffusion, no gene assigned.
- 4-Aminobutanoate [cytosol] <=> 4-Aminobutanoate [mitochondria]. 4 aminobutanoate mitochondrial transport via diffusion, no gene assigned.
- 4-Aminobenzoate [cytosol] <=> 4-Aminobenzoate [mitochondria]. 4 Aminobenzoate mitochondrial transport via diffusion, no gene assigned.
- 4 Hydroxy 2 oxoglutarate [cytosol] <=> 4 Hydroxy 2 oxoglutarate [mitochondria]. 4 hydroxy 2 oxoglutarate mitochondrial transport via diffusion, no gene assigned.
- 4-Hydroxybenzoate [cytosol] <=> 4-Hydroxybenzoate [mitochondria]. 4 Hydroxybenzoate mitochondrial transport, no gene assigned.
- Trans 4 Hydroxy L proline [cytosol] <=> Trans 4 Hydroxy L proline [mitochondria]. Trans 4 hydroxy L proline mitochondrial transport via diffusion, no gene assigned.
- Acetaldehyde [mitochondria] <=> Acetaldehyde [cytosol]. Acetaldehyde mitochondrial diffusion, no gene assigned.
- O Acetylcarnitine [cytosol] => O Acetylcarnitine [mitochondria]. O acetylcarnintine transport into mitochondria via diffusion, no gene assigned.
- Acetate [cytosol] <=> Acetate [mitochondria]. Acetate transport  mitochondrial, no gene assigned.
- Adenine [cytosol] <=> Adenine [mitochondria]. Adenine reversible transport  mitochondria, no gene assigned.
- S-Adenosyl-L-homocysteine [cytosol] <=> S-Adenosyl-L-homocysteine [mitochondria]. S adenosyl L homocysteine reversible transport  mitochondrial, no gene assigned.
- L-Alanine [mitochondria] => L-Alanine [cytosol]. Alanine transport from mitochondia to cytoplasm, no gene assigned.
- S-Adenosyl-L-methionine [cytosol] <=> S-Adenosyl-L-methionine [mitochondria]. S Adenosyl L methionine reversible transport  mitochondrial, encoded by PET8 [YNL003C].
- L-Arginine [cytosol] + H+ [cytosol] <=> L-Arginine [mitochondria] + H+ [mitochondria]. Arginine mitochondrial transport via proton symport, no gene assigned.
- L-Asparagine [cytosol] + H+ [cytosol] <=> L-Asparagine [mitochondria] + H+ [mitochondria]. Asparagine mitochondrial transport via proton transport, no gene assigned.
- ADP [cytosol] + ATP [mitochondria] + H+ [cytosol] => ADP [mitochondria] + ATP [cytosol] + H+ [mitochondria]. ADPATP transporter  mitochondrial, encoded by AAC3 [YBR085W] or PET9 [YBL030C] or AAC1 [YMR056C].
- Citrate [cytosol] + Phosphoenolpyruvate [mitochondria] <=> Citrate [mitochondria] + Phosphoenolpyruvate [cytosol]. Citrate transport  mitochondrial, encoded by CTP1 [YBR291C].
- Citrate [cytosol] + L-Malate [mitochondria] <=> Citrate [mitochondria] + L-Malate [cytosol]. Citrate transport  mitochondrial, encoded by CTP1 [YBR291C] or unknown gene.
- Citrate [cytosol] + Isocitrate [mitochondria] <=> Citrate [mitochondria] + Isocitrate [cytosol]. Citrate transport  mitochondrial, encoded by CTP1 [YBR291C].
- L-Malate [cytosol] + Phosphate [mitochondria] <=> L-Malate [mitochondria] + Phosphate [cytosol]. Malate transport  mitochondrial, encoded by DIC1 [YLR348C].
- CO2 [cytosol] <=> CO2 [mitochondria]. CO2 transport  diffusion   mitochondrial, no gene assigned.
- CoA [cytosol] => CoA [mitochondria]. CoA transporter  mitochondrial   irreversible, encoded by LEU5 [YHR002W].
- O Acetylcarnitine [cytosol] + L-Carnitine [mitochondria] => O Acetylcarnitine [mitochondria] + L-Carnitine [cytosol]. Carnithine acetylcarnithine carrier  mitochondrial, encoded by CRC1 [YOR100C].
- L-Carnitine [mitochondria] => L-Carnitine [cytosol]. L carnitine transport out of mitochondria via diffusion, no gene assigned.
- CMP [mitochondria] + CTP [cytosol] + 2 H+ [cytosol] => CMP [cytosol] + CTP [mitochondria] + 2 H+ [mitochondria]. CTPCMP antiport, encoded by RIM2 [YBR192W].
- Dihydroxyacetone phosphate [mitochondria] => Dihydroxyacetone phosphate [cytosol]. Dihydroxyacetone phosphate transport  mitochondrial, no gene assigned.
- 7,8-Dihydrofolate [cytosol] <=> 7,8-Dihydrofolate [mitochondria]. Dihydrofolate reversible mitochondrial transport, no gene assigned.
- Dihydroneopterin [cytosol] <=> Dihydroneopterin [mitochondria]. Dhnpt mitochondrial transport (EC 5.1.99.), no gene assigned.
- Dihydropteroate [cytosol] <=> Dihydropteroate [mitochondria]. Dihydropteroate mitochondrial transport via diffusion, no gene assigned.
- H+ [cytosol] + D-Lactate [cytosol] <=> H+ [mitochondria] + D-Lactate [mitochondria]. D lactate transport  mitochondrial, no gene assigned.
- D-Lactate [cytosol] + Pyruvate [mitochondria] <=> D-Lactate [mitochondria] + Pyruvate [cytosol]. D lactatepyruvate antiport  mitochondrial, no gene assigned.
- H+ [cytosol] + Pyruvate [cytosol] <=> H+ [mitochondria] + Pyruvate [mitochondria]. Pyruvate mitochondrial transport via proton symport, no gene assigned.
- L erythro 4 Hydroxyglutamate [cytosol] <=> L erythro 4 Hydroxyglutamate [mitochondria]. L erythro 4 hydroxyglutamate mitochondrial transport via diffusion, no gene assigned.
- D-Erythrose 4-phosphate [cytosol] <=> D-Erythrose 4-phosphate [mitochondria]. D erythrose 4 phosphate mtiochondrial transport via diffusion, no gene assigned.
- Ethanol [cytosol] <=> Ethanol [mitochondria]. Ethanol transport to mitochondria  diffusion, no gene assigned.
- Dodecanoyl-ACP (n-C12:0ACP) [mitochondria] => Dodecanoyl-ACP (n-C12:0ACP) [cytosol]. Fatty acyl ACP mitochondrial transport, no gene assigned.
- Myristoyl-ACP (n-C14:0ACP) [mitochondria] => Myristoyl-ACP (n-C14:0ACP) [cytosol]. Fatty acyl ACP mitochondrial transport, no gene assigned.
- Cis-tetradec-7-enoyl-[acyl-carrier protein] (n-C14:1) [mitochondria] => Cis-tetradec-7-enoyl-[acyl-carrier protein] (n-C14:1) [cytosol]. Fatty acyl ACP mitochondrial transport, no gene assigned.
- Palmitoyl-ACP (n-C16:0ACP) [mitochondria] => Palmitoyl-ACP (n-C16:0ACP) [cytosol]. Fatty acyl ACP mitochondrial transport, no gene assigned.
- Cis-hexadec-9-enoyl-[acyl-carrier protein] (n-C16:1) [mitochondria] => Cis-hexadec-9-enoyl-[acyl-carrier protein] (n-C16:1) [cytosol]. Fatty acyl ACP mitochondrial transport, no gene assigned.
- Octadecanoyl-ACP (n-C18:0ACP) [mitochondria] => Octadecanoyl-ACP (n-C18:0ACP) [cytosol]. Fatty acyl ACP mitochondrial transport, no gene assigned.
- Cis-octadec-11-enoyl-[acyl-carrier protein] (n-C18:1) [mitochondria] => Cis-octadec-11-enoyl-[acyl-carrier protein] (n-C18:1) [cytosol]. Fatty acyl ACP mitochondrial transport, no gene assigned.
- Octadecynoyl ACP n C182ACP [mitochondria] => Octadecynoyl ACP n C182ACP [cytosol]. Fatty acyl ACP mitochondrial transport, no gene assigned.
- FAD [cytosol] + FMN [mitochondria] => FAD [mitochondria] + FMN [cytosol]. FADFMN antiport, encoded by FLX1 [YIL134W].
- Formate [mitochondria] => Formate [cytosol]. Formate mitochondrial transport, no gene assigned.
- Farnesyl diphosphate [cytosol] <=> Farnesyl diphosphate [mitochondria]. Farnesyl diphosphate transport  mitochondrial, no gene assigned.
- Glycolaldehyde [cytosol] <=> Glycolaldehyde [mitochondria]. Glycoaldehyde mitochondrial transport, no gene assigned.
- L-Glutamate [cytosol] + Hydroxide ion [mitochondria] => L-Glutamate [mitochondria] + Hydroxide ion [cytosol]. L glutamate transport into mitochondria via hydroxide ion antiport, no gene assigned.
- Hydroxide ion [mitochondria] + Phosphate [cytosol] <=> Hydroxide ion [cytosol] + Phosphate [mitochondria]. Phosphate transport via hydroxide ion symport  mitochondrial, encoded by PIC2 [YER053C].
- L-Glutamate [cytosol] => L-Glutamate [mitochondria]. Glutamate transport  uniporter   mitochondrial, encoded by AGC1 [YPR021C].
- Glycerol 3-phosphate [cytosol] => Glycerol 3-phosphate [mitochondria]. Glycerol 3 phosphate shuttle, no gene assigned.
- Glycine [cytosol] + H+ [cytosol] <=> Glycine [mitochondria] + H+ [mitochondria]. Glycine mitochondrial transport via proton symport, no gene assigned.
- Guanosine [cytosol] + H+ [cytosol] <=> Guanosine [mitochondria] + H+ [mitochondria]. Guanosine mitochondrial transport via proton symport, no gene assigned.
- GDP [mitochondria] + GTP [cytosol] + H+ [cytosol] => GDP [cytosol] + GTP [mitochondria] + H+ [mitochondria]. GTPGDP translocase  mitochondrial  electroneutral, encoded by GGC1 [YDL198C].
- Guanine [cytosol] <=> Guanine [mitochondria]. Guanine mitochondrial transport via diffusion, no gene assigned.
- H2O [cytosol] <=> H2O [mitochondria]. H2O transport  mitochondrial, no gene assigned.
- All trans Hexaprenyl diphosphate [cytosol] <=> All trans Hexaprenyl diphosphate [mitochondria]. All trans hexaprenyl diphosphate transport  mitochondrial, no gene assigned.
- H+ [mitochondria] + L-Histidine [mitochondria] <=> H+ [cytosol] + L-Histidine [cytosol]. Histidine mitochondrial transport via proton symport, no gene assigned.
- Hydroxymethylglutaryl CoA [cytosol] <=> Hydroxymethylglutaryl CoA [mitochondria]. Hydroxymethylglutaryl CoA reversible mitochondrial transport, no gene assigned.
- Isoamyl alcohol [cytosol] <=> Isoamyl alcohol [mitochondria]. Isoamyl alcohol transport  mitochondrial, no gene assigned.
- Isobutyl alcohol [cytosol] <=> Isobutyl alcohol [mitochondria]. Isobutyl alcohol transport  mitochondrial, no gene assigned.
- Indole 3 acetaldehyde [cytosol] <=> Indole 3 acetaldehyde [mitochondria]. Indole 3 acetaldehyde mitochondrial transport via diffusion, no gene assigned.
- L-Isoleucine [mitochondria] => L-Isoleucine [cytosol]. Isoleucine transport from mitochondria to cytosol, no gene assigned.
- Indole 3 acetate [cytosol] <=> Indole 3 acetate [mitochondria]. Indole 3 acetate mitochondrial transport via diffusion, no gene assigned.
- Indole 3 ethanol [cytosol] <=> Indole 3 ethanol [mitochondria]. Tryptophol transport  mitochondrial, no gene assigned.
- Isopentenyl diphosphate [cytosol] <=> Isopentenyl diphosphate [mitochondria]. Isopentenyl diphosphate transport  mitochondrial, no gene assigned.
- H+ [cytosol] + L-Lysine [cytosol] <=> H+ [mitochondria] + L-Lysine [mitochondria]. Lysine mitochondrial transport via proton symport, no gene assigned.
- H+ [cytosol] + L-Lactate [cytosol] <=> H+ [mitochondria] + L-Lactate [mitochondria]. L lactate transport  mitochondrial, no gene assigned.
- H+ [mitochondria] + L-Methionine [mitochondria] <=> H+ [cytosol] + L-Methionine [cytosol]. Methionine mitochondrial transport via proton symport, no gene assigned.
- Ammonium [cytosol] <=> Ammonium [mitochondria]. NH3 mitochondrial transport, no gene assigned.
- H+ [cytosol] + NMN [cytosol] <=> H+ [mitochondria] + NMN [mitochondria]. NMN mitochondrial transport via proton symport, no gene assigned.
- O2 [cytosol] <=> O2 [mitochondria]. O2 transport  diffusion, no gene assigned.
- H+ [cytosol] + Oxaloacetate [cytosol] <=> H+ [mitochondria] + Oxaloacetate [mitochondria]. Oxaloacetate transport  mitochondrial, encoded by OAC1 [YKL120W].
- H+ [cytosol] + Ornithine [mitochondria] <=> H+ [mitochondria] + Ornithine [cytosol]. Ornithine mitochondrial transport via proton antiport, encoded by ORT1 [YOR130C].
- 2-Oxoglutarate [mitochondria] + Oxaloglutarate [cytosol] <=> 2-Oxoglutarate [cytosol] + Oxaloglutarate [mitochondria]. 2 oxodicarboylate transporter  mitochondrial, encoded by ODC1 [YPL134C] or ODC2 [YOR222W].
- Phenylacetaldehyde [cytosol] <=> Phenylacetaldehyde [mitochondria]. Phenylacetaldehyde transport  mitochondrial, no gene assigned.
- Pantetheine 4'-phosphate [cytosol] <=> Pantetheine 4'-phosphate [mitochondria]. Panthetheine 4  phosphate reversible mitochondrial transport, no gene assigned.
- (R)-Pantoate [cytosol] <=> (R)-Pantoate [mitochondria]. Pantothenate mitochondrial transport, no gene assigned.
- Adenosine 3',5'-bisphosphate [cytosol] <=> Adenosine 3',5'-bisphosphate [mitochondria]. Adenosine 3  5  bisphosphate mitochondrial transport, no gene assigned.
- Phosphatidate yeast specific [cytosol] <=> Phosphatidate yeast specific [mitochondria]. Phosphatidate reversible transport  mitochondrial  yeast specific, no gene assigned.
- All trans Pentaprenyl diphosphate [cytosol] <=> All trans Pentaprenyl diphosphate [mitochondria]. All trans Pentaprenyl diphosphate transport  mitochondrial, no gene assigned.
- Phosphatidylethanolamine yeast specific [cytosol] <=> Phosphatidylethanolamine yeast specific [mitochondria]. Phosphatidylethanolamine mitochondrial transport  yeast specific, no gene assigned.
- H+ [mitochondria] + L-Phenylalanine [mitochondria] <=> H+ [cytosol] + L-Phenylalanine [cytosol]. Phenylalanine mitochondrial transport via proton symport, no gene assigned.
- H+ [cytosol] + Phosphate [cytosol] <=> H+ [mitochondria] + Phosphate [mitochondria]. Phosphate transporter  mitochondrial, encoded by MIR1 [YJR077C].
- L-Proline [cytosol] <=> L-Proline [mitochondria]. L proline transport  mitochondrial, no gene assigned.
- 5-Phospho-alpha-D-ribose 1-diphosphate [cytosol] <=> 5-Phospho-alpha-D-ribose 1-diphosphate [mitochondria]. PRPP reversible transport  mitochondrial, no gene assigned.
- Phosphatidylserine yeast specific [cytosol] <=> Phosphatidylserine yeast specific [mitochondria]. Phosphatidylserine mitochondrial  transport  yeast specific, no gene assigned.
- Quinolinate [cytosol] <=> Quinolinate [mitochondria]. Quinolinate reversible mitochondrial transport, no gene assigned.
- Riboflavin [cytosol] <=> Riboflavin [mitochondria]. Riboflavin reversible mitochondrial transport, no gene assigned.
- H+ [cytosol] + L-Serine [cytosol] <=> H+ [mitochondria] + L-Serine [mitochondria]. Serine mitochondrial transport via proton symport, no gene assigned.
- Thiamine diphosphate [cytosol] => Thiamine diphosphate [mitochondria]. Thiamine diphosphate transport  mitochondria, encoded by TPC1 [YGR096W].
- H+ [cytosol] + L-Threonine [cytosol] <=> H+ [mitochondria] + L-Threonine [mitochondria]. Threonine mitochondrial transport via proton symport, no gene assigned.
- H+ [cytosol] + L-Tryptophan [cytosol] <=> H+ [mitochondria] + L-Tryptophan [mitochondria]. Tryptophan mitochondrial transport via proton symport, no gene assigned.
- H+ [cytosol] + L-Tyrosine [cytosol] <=> H+ [mitochondria] + L-Tyrosine [mitochondria]. Tyrosine mitochondrial transport via proton symport, no gene assigned.
- 2 H+ [cytosol] + UMP [mitochondria] + UTP [cytosol] => 2 H+ [mitochondria] + UMP [cytosol] + UTP [mitochondria]. UTPUMP antiport, encoded by RIM2 [YBR192W].
- H+ [cytosol] + L-Valine [cytosol] <=> H+ [mitochondria] + L-Valine [mitochondria]. Valine reversible mitochondrial transport via proton symport, no gene assigned.
- L-Aspartate [mitochondria] + L-Glutamate [cytosol] => L-Aspartate [cytosol] + L-Glutamate [mitochondria]. Aspartate glutamate transporter, encoded by AGC1 [YPR021C].
- L-Aspartate [cytosol] + H+ [cytosol] <=> L-Aspartate [mitochondria] + H+ [mitochondria]. Aspartate mitochondrial transport via proton symport, no gene assigned.
- Fe2+ [cytosol] => Fe2+ [mitochondria]. Iron  II  uptake  mitochondrial, no gene assigned.
- Fe2+ [mitochondria] => Fe2+ [cytosol]. Iron  II  transport, no gene assigned.
- FADH2 [mitochondria] + Fumarate [cytosol] => FAD [mitochondria] + Succinate [cytosol]. Fumarate reductase  cytosolicmitochondrial (EC 1.3.5.1, 1.3.99.1), encoded by FRD1 [YEL047C].
- Phosphate [mitochondria] + Succinate [cytosol] => Phosphate [cytosol] + Succinate [mitochondria]. Succinate transport  mitochondrial, encoded by DIC1 [YLR348C].
- Fumarate [mitochondria] + Succinate [cytosol] => Fumarate [cytosol] + Succinate [mitochondria]. Succinate fumarate transport  mitochondrial, encoded by SFC1 [YJR095W] or DIC1 [YLR348C].